Biosynthesis of amino acids - Parageobacillus thermoglucosidasius C56-YS93
KEGG pathway gth01230
Organism: Parageobacillus thermoglucosidasius C56-YS93 (Prokaryotes > Bacteria > Bacilli > Parageobacillus)
The steps and any description are KEGG's general ones. This genome's genes are matched to them by orthology.
Class: Pathway map

This map presents a modular architecture of the biosynthesis pathways of twenty amino acids, which may be viewed as consisting of the core part and its extensions. The core part is the KEGG module for conversion of three-carbon compounds from glyceraldehyde-3P to pyruvate, together with the pathways around serine and glycine. This KEGG module is the most conserved one in the KEGG MODULE database and is found in almost all the completely sequenced genomes. The extensions are the pathways containing the reaction modules RM001, RM033, RM032, and RM002 for biosynthesis of branched-chain amino acids (left) and basic amino acids (bottom), and the pathways for biosynthesis of histidine and aromatic amino acids (top right). It is interesting to note that the so-called essential amino acids that cannot be synthesized in human and other organisms generally appear in these extensions. Furthermore, the bottom extension of basic amino acids appears to be most divergent containing multiple pathways for lysine biosynthesis and multiple gene sets for arginine biosynthesis.

Valine/isoleucine biosynthesis, pyruvate => valine / 2-oxobutanoate => isoleucine (module M00019, complete in this genome)
Step 1: Pyruvate => (S)-2-Acetolactate. (S)-2-Acetolactate + CO2 <=> 2 Pyruvate (R00226, EC 2.2.1.6). Catalysed by acetolactate synthase I/II/III large subunit: Geoth_0979, Geoth_3495; acetolactate synthase I/III small subunit: Geoth_0980.
Step 2: (S)-2-Acetolactate <=> 3-Hydroxy-3-methyl-2-oxobutanoic acid (R05071, EC 1.1.1.86). Catalysed by ketol-acid reductoisomerase: Geoth_0981.
Step 3: 3-Hydroxy-3-methyl-2-oxobutanoic acid => (R)-2,3-Dihydroxy-3-methylbutanoate. (R)-2,3-Dihydroxy-3-methylbutanoate + NADP+ <=> 3-Hydroxy-3-methyl-2-oxobutanoic acid + NADPH + H+ (R04440, EC 1.1.1.86). Catalysed by ketol-acid reductoisomerase: Geoth_0981.
* Alternative to steps 2-3: (S)-2-Acetolactate => (R)-2,3-Dihydroxy-3-methylbutanoate. (R)-2,3-Dihydroxy-3-methylbutanoate + NADP+ <=> (S)-2-Acetolactate + NADPH + H+ (R04439, EC 1.1.1.86). Catalysed by ketol-acid reductoisomerase: Geoth_0981.
Step 4: (R)-2,3-Dihydroxy-3-methylbutanoate => 3-Methyl-2-oxobutanoic acid. (R)-2,3-Dihydroxy-3-methylbutanoate <=> 3-Methyl-2-oxobutanoic acid + H2O (R04441, EC 4.2.1.9). Catalysed by dihydroxy-acid dehydratase: Geoth_1556.
Step 5: 3-Methyl-2-oxobutanoic acid <=> L-Valine. L-Valine + 2-Oxoglutarate <=> 3-Methyl-2-oxobutanoic acid + L-Glutamate (R01214, EC 2.6.1.42). Catalysed by branched-chain amino acid aminotransferase: Geoth_0978.
Step 6: New starting compound: 2-Oxobutanoate => (S)-2-Aceto-2-hydroxybutanoate. Pyruvate + 2-Oxobutanoate <=> (S)-2-Aceto-2-hydroxybutanoate + CO2 (R08648, EC 2.2.1.6). Catalysed by acetolactate synthase I/II/III large subunit: Geoth_0979, Geoth_3495; acetolactate synthase I/III small subunit: Geoth_0980.
Step 7: (S)-2-Aceto-2-hydroxybutanoate <=> (R)-3-Hydroxy-3-methyl-2-oxopentanoate (R05069, EC 1.1.1.86). Catalysed by ketol-acid reductoisomerase: Geoth_0981.
Step 8: (R)-3-Hydroxy-3-methyl-2-oxopentanoate => (R)-2,3-Dihydroxy-3-methylpentanoate. (R)-2,3-Dihydroxy-3-methylpentanoate + NADP+ <=> (R)-3-Hydroxy-3-methyl-2-oxopentanoate + NADPH + H+ (R05068, EC 1.1.1.86). Catalysed by ketol-acid reductoisomerase: Geoth_0981.
Step 9: (R)-2,3-Dihydroxy-3-methylpentanoate => (S)-3-Methyl-2-oxopentanoic acid. (R)-2,3-Dihydroxy-3-methylpentanoate <=> (S)-3-Methyl-2-oxopentanoic acid + H2O (R05070, EC 4.2.1.9). Catalysed by dihydroxy-acid dehydratase: Geoth_1556.
Step 10: (S)-3-Methyl-2-oxopentanoic acid <=> L-Isoleucine. L-Isoleucine + 2-Oxoglutarate <=> (S)-3-Methyl-2-oxopentanoic acid + L-Glutamate (R02199, EC 2.6.1.42). Catalysed by branched-chain amino acid aminotransferase: Geoth_0978.

Lysine biosynthesis, acetyl-DAP pathway, aspartate => lysine (module M00525, complete in this genome)
Step 1: L-Aspartate => 4-Phospho-L-aspartate. ATP + L-Aspartate <=> ADP + 4-Phospho-L-aspartate (R00480, EC 2.7.2.4). Catalysed by aspartate kinase: Geoth_0272, Geoth_0966, Geoth_2643.
Step 2: 4-Phospho-L-aspartate => L-Aspartate 4-semialdehyde. L-Aspartate 4-semialdehyde + Orthophosphate + NADP+ <=> 4-Phospho-L-aspartate + NADPH + H+ (R02291, EC 1.2.1.11). Catalysed by aspartate-semialdehyde dehydrogenase: Geoth_2644.
Step 3: L-Aspartate 4-semialdehyde => (2S,4S)-4-Hydroxy-2,3,4,5-tetrahydrodipicolinate. L-Aspartate 4-semialdehyde + Pyruvate <=> (2S,4S)-4-Hydroxy-2,3,4,5-tetrahydrodipicolinate + H2O (R10147, EC 4.3.3.7). Catalysed by 4-hydroxy-tetrahydrodipicolinate synthase: Geoth_0534, Geoth_2642.
Step 4: (2S,4S)-4-Hydroxy-2,3,4,5-tetrahydrodipicolinate => 2,3,4,5-Tetrahydrodipicolinate. 2,3,4,5-Tetrahydrodipicolinate + NAD+ + H2O <=> (2S,4S)-4-Hydroxy-2,3,4,5-tetrahydrodipicolinate + NADH + H+ (R04198, EC 1.17.1.8). Catalysed by 4-hydroxy-tetrahydrodipicolinate reductase: Geoth_1486. Alternatively: 2,3,4,5-Tetrahydrodipicolinate + NADP+ + H2O <=> (2S,4S)-4-Hydroxy-2,3,4,5-tetrahydrodipicolinate + NADPH + H+ (R04199, EC 1.17.1.8). Catalysed by 4-hydroxy-tetrahydrodipicolinate reductase: Geoth_1486.
Step 5: 2,3,4,5-Tetrahydrodipicolinate => N-Acetyl-L-2-amino-6-oxopimelate. 2,3,4,5-Tetrahydrodipicolinate + Acetyl-CoA + H2O <=> N-Acetyl-L-2-amino-6-oxopimelate + CoA (R04364, EC 2.3.1.89). Catalysed by tetrahydrodipicolinate N-acetyltransferase: Geoth_2874.
Step 6: N-Acetyl-L-2-amino-6-oxopimelate => N6-Acetyl-LL-2,6-diaminoheptanedioate. N6-Acetyl-LL-2,6-diaminoheptanedioate + 2-Oxoglutarate <=> N-Acetyl-L-2-amino-6-oxopimelate + L-Glutamate (R04467, EC 2.6.1.-). Catalysed by aminotransferase: Geoth_2885.
Step 7: N6-Acetyl-LL-2,6-diaminoheptanedioate => LL-2,6-Diaminoheptanedioate. N6-Acetyl-LL-2,6-diaminoheptanedioate + H2O <=> Acetate + LL-2,6-Diaminoheptanedioate (R02733, EC 3.5.1.47). Catalysed by N-acetyldiaminopimelate deacetylase: Geoth_2873.
Step 8: LL-2,6-Diaminoheptanedioate <=> meso-2,6-Diaminoheptanedioate (R02735, EC 5.1.1.7). Catalysed by diaminopimelate epimerase: Geoth_0608.
Step 9: meso-2,6-Diaminoheptanedioate => L-Lysine. meso-2,6-Diaminoheptanedioate <=> L-Lysine + CO2 (R00451, EC 4.1.1.20). Catalysed by diaminopimelate decarboxylase: Geoth_1367.

Methionine biosynthesis, aspartate => homoserine => methionine (module M00017, complete in this genome)
Step 1: L-Aspartate => 4-Phospho-L-aspartate. Reaction R00480 (Geoth_0272, Geoth_0966, Geoth_2643), as in step 1 of module M00525.
Step 2: 4-Phospho-L-aspartate => L-Aspartate 4-semialdehyde. Reaction R02291 (Geoth_2644), as in step 2 of module M00525.
Step 3: L-Aspartate 4-semialdehyde => L-Homoserine. L-Homoserine + NAD+ <=> L-Aspartate 4-semialdehyde + NADH + H+ (R01773, EC 1.1.1.3). Catalysed by homoserine dehydrogenase: Geoth_0599. Alternatively: L-Homoserine + NADP+ <=> L-Aspartate 4-semialdehyde + NADPH + H+ (R01775, EC 1.1.1.3). Catalysed by homoserine dehydrogenase: Geoth_0599.
Step 4: L-Homoserine => O-Succinyl-L-homoserine. Succinyl-CoA + L-Homoserine <=> CoA + O-Succinyl-L-homoserine (R01777, EC 2.3.1.46). Catalysed by homoserine O-succinyltransferase/O-acetyltransferase: Geoth_2155.
Step 5: O-Succinyl-L-homoserine => L-Cystathionine. O-Succinyl-L-homoserine + L-Cysteine <=> L-Cystathionine + Succinate (R03260, EC 2.5.1.48). Catalysed by cystathionine gamma-synthase: Geoth_3010.
Step 6: From the product of step 3: L-Homoserine => O-Phospho-L-homoserine. ATP + L-Homoserine <=> ADP + O-Phospho-L-homoserine (R01771, EC 2.7.1.39). Catalysed by homoserine kinase: Geoth_0601.
Step 7: O-Phospho-L-homoserine => L-Cystathionine. Reaction R13363. No gene is listed for this step.
Step 8: L-Cystathionine => L-Homocysteine. L-Cystathionine + H2O <=> L-Homocysteine + Ammonia + Pyruvate (R01286, EC 4.4.1.13). Catalysed by cysteine-S-conjugate beta-lyase: Geoth_3009; cysteine-S-conjugate beta-lyase: Geoth_0625.
Step 9: L-Homocysteine => L-Methionine. 5-Methyltetrahydrofolate + L-Homocysteine <=> Tetrahydrofolate + L-Methionine (R00946, EC 2.1.1.13). Catalysed by 5-methyltetrahydrofolate--homocysteine methyltransferase: Geoth_3105; methionine synthase / methylenetetrahydrofolate reductase (NADH): Geoth_3104.

Histidine biosynthesis, PRPP => histidine (module M00026, complete in this genome)
Step 1: 5-Phospho-alpha-D-ribose 1-diphosphate => 1-(5-Phospho-D-ribosyl)-ATP. 1-(5-Phospho-D-ribosyl)-ATP + Diphosphate <=> ATP + 5-Phospho-alpha-D-ribose 1-diphosphate (R01071, EC 2.4.2.17). Catalysed by ATP phosphoribosyltransferase: Geoth_0424; ATP phosphoribosyltransferase regulatory subunit: Geoth_0423.
Step 2: 1-(5-Phospho-D-ribosyl)-ATP => Phosphoribosyl-AMP. 1-(5-Phospho-D-ribosyl)-ATP + H2O <=> Phosphoribosyl-AMP + Diphosphate (R04035, EC 3.6.1.31). Catalysed by phosphoribosyl-AMP cyclohydrolase / phosphoribosyl-ATP pyrophosphohydrolase: Geoth_0430.
Step 3: Phosphoribosyl-AMP => 5-(5-Phospho-D-ribosylaminoformimino)-1-(5-phosphoribosyl)-imidazole-4-carboxamide. Phosphoribosyl-AMP + H2O <=> 5-(5-Phospho-D-ribosylaminoformimino)-1-(5-phosphoribosyl)-imidazole-4-carboxamide (R04037, EC 3.5.4.19). Catalysed by phosphoribosyl-AMP cyclohydrolase / phosphoribosyl-ATP pyrophosphohydrolase: Geoth_0430.
Step 4: 5-(5-Phospho-D-ribosylaminoformimino)-1-(5-phosphoribosyl)-imidazole-4-carboxamide <=> N-(5'-Phospho-D-1'-ribulosylformimino)-5-amino-1-(5''-phospho-D-ribosyl)-4-imidazolecarboxamide (R04640, EC 5.3.1.16). Catalysed by phosphoribosylformimino-5-aminoimidazole carboxamide ribotide isomerase: Geoth_0428.
Step 5: N-(5'-Phospho-D-1'-ribulosylformimino)-5-amino-1-(5''-phospho-D-ribosyl)-4-imidazolecarboxamide => D-erythro-1-(Imidazol-4-yl)glycerol 3-phosphate. N-(5'-Phospho-D-1'-ribulosylformimino)-5-amino-1-(5''-phospho-D-ribosyl)-4-imidazolecarboxamide + L-Glutamine <=> D-erythro-1-(Imidazol-4-yl)glycerol 3-phosphate + 1-(5'-Phosphoribosyl)-5-amino-4-imidazolecarboxamide + L-Glutamate (R04558, EC 4.3.2.10). Catalysed by imidazole glycerol-phosphate synthase subunit HisF: Geoth_0429; imidazole glycerol-phosphate synthase subunit HisH: Geoth_0427.
Step 6: D-erythro-1-(Imidazol-4-yl)glycerol 3-phosphate => 3-(Imidazol-4-yl)-2-oxopropyl phosphate. D-erythro-1-(Imidazol-4-yl)glycerol 3-phosphate <=> 3-(Imidazol-4-yl)-2-oxopropyl phosphate + H2O (R03457, EC 4.2.1.19). Catalysed by imidazoleglycerol-phosphate dehydratase: Geoth_0426.
Step 7: 3-(Imidazol-4-yl)-2-oxopropyl phosphate => L-Histidinol phosphate. L-Histidinol phosphate + 2-Oxoglutarate <=> 3-(Imidazol-4-yl)-2-oxopropyl phosphate + L-Glutamate (R03243, EC 2.6.1.9). Catalysed by histidinol-phosphate aminotransferase: Geoth_1472.
Step 8: L-Histidinol phosphate => L-Histidinol. L-Histidinol phosphate + H2O <=> L-Histidinol + Orthophosphate (R03013, EC 3.1.3.15). Catalysed by histidinol-phosphatase (PHP family): Geoth_0861, Geoth_1412.
Step 9: L-Histidinol => L-Histidinal. L-Histidinol + NAD+ <=> L-Histidinal + NADH + H+ (R03012, EC 1.1.1.23). Catalysed by histidinol dehydrogenase: Geoth_0425.
Step 10: L-Histidinal => L-Histidine. L-Histidinal + H2O + NAD+ <=> L-Histidine + NADH + H+ (R01163, EC 1.1.1.23). Catalysed by histidinol dehydrogenase: Geoth_0425.

Shikimate pathway, phosphoenolpyruvate + erythrose-4P => chorismate (module M00022, complete in this genome)
Step 1: Phosphoenolpyruvate + D-Erythrose 4-phosphate => 2-Dehydro-3-deoxy-D-arabino-heptonate 7-phosphate. Phosphoenolpyruvate + D-Erythrose 4-phosphate + H2O <=> 2-Dehydro-3-deoxy-D-arabino-heptonate 7-phosphate + Orthophosphate (R01826, EC 2.5.1.54). Catalysed by 3-deoxy-7-phosphoheptulonate synthase / chorismate mutase: Geoth_0850.
Step 2: 2-Dehydro-3-deoxy-D-arabino-heptonate 7-phosphate => 3-Dehydroquinate. 2-Dehydro-3-deoxy-D-arabino-heptonate 7-phosphate <=> 3-Dehydroquinate + Orthophosphate (R03083, EC 4.2.3.4). Catalysed by 3-dehydroquinate synthase: Geoth_1464.
Step 3: 3-Dehydroquinate => 3-Dehydroshikimate. 3-Dehydroquinate <=> 3-Dehydroshikimate + H2O (R03084, EC 4.2.1.10). Catalysed by 3-dehydroquinate dehydratase II: Geoth_1267.
Step 4: 3-Dehydroshikimate => Shikimate. Shikimate + NADP+ <=> 3-Dehydroshikimate + NADPH + H+ (R02413, EC 1.1.1.25). Catalysed by shikimate dehydrogenase: Geoth_1152.
Step 5: Shikimate => Shikimate 3-phosphate. ATP + Shikimate <=> ADP + Shikimate 3-phosphate (R02412, EC 2.7.1.71). Catalysed by shikimate kinase: Geoth_1548.
Step 6: Shikimate 3-phosphate => 5-O-(1-Carboxyvinyl)-3-phosphoshikimate. Phosphoenolpyruvate + Shikimate 3-phosphate <=> Orthophosphate + 5-O-(1-Carboxyvinyl)-3-phosphoshikimate (R03460, EC 2.5.1.19). Catalysed by 3-phosphoshikimate 1-carboxyvinyltransferase: Geoth_1474.
Step 7: 5-O-(1-Carboxyvinyl)-3-phosphoshikimate => Chorismate. 5-O-(1-Carboxyvinyl)-3-phosphoshikimate <=> Chorismate + Orthophosphate (R01714, EC 4.2.3.5). Catalysed by chorismate synthase: Geoth_1463.

Glycolysis, core module involving three-carbon compounds (module M00002, complete in this genome)
Step 1: Glycerone phosphate <=> D-Glyceraldehyde 3-phosphate. D-Glyceraldehyde 3-phosphate <=> Glycerone phosphate (R01015, EC 5.3.1.1). Catalysed by triosephosphate isomerase (TIM): Geoth_0444.
Step 2: D-Glyceraldehyde 3-phosphate <=> 3-Phospho-D-glyceroyl phosphate. D-Glyceraldehyde 3-phosphate + Orthophosphate + NAD+ <=> 3-Phospho-D-glyceroyl phosphate + NADH + H+ (R01061, EC 1.2.1.12, 1.2.1.59). Catalysed by glyceraldehyde 3-phosphate dehydrogenase (phosphorylating): Geoth_0442; glyceraldehyde-3-phosphate dehydrogenase (NAD(P)+) (phosphorylating): Geoth_0910. Alternatively: D-Glyceraldehyde 3-phosphate + Orthophosphate + NADP+ <=> 3-Phospho-D-glyceroyl phosphate + NADPH + H+ (R01063, EC 1.2.1.59). Catalysed by glyceraldehyde-3-phosphate dehydrogenase (NAD(P)+) (phosphorylating): Geoth_0910.
Step 3: 3-Phospho-D-glyceroyl phosphate <=> 3-Phospho-D-glycerate. ATP + 3-Phospho-D-glycerate <=> ADP + 3-Phospho-D-glyceroyl phosphate (R01512, EC 2.7.2.3). Catalysed by phosphoglycerate kinase: Geoth_0443.
Step 4: 3-Phospho-D-glycerate <=> 2-Phospho-D-glycerate. 2-Phospho-D-glycerate <=> 3-Phospho-D-glycerate (R01518, EC 5.4.2.12). Catalysed by 2,3-bisphosphoglycerate-independent phosphoglycerate mutase: Geoth_0445.
Step 5: 2-Phospho-D-glycerate <=> Phosphoenolpyruvate. 2-Phospho-D-glycerate <=> Phosphoenolpyruvate + H2O (R00658, EC 4.2.1.11). Catalysed by enolase 1/2/3: Geoth_0446.
Step 6: Phosphoenolpyruvate => Pyruvate. ATP + Pyruvate <=> ADP + Phosphoenolpyruvate (R00200, EC 2.7.1.40). Catalysed by pyruvate kinase: Geoth_0898.

Cysteine biosynthesis, methionine => cysteine (module M00609, complete in this genome)
Step 1: L-Methionine => S-Adenosyl-L-methionine. Orthophosphate + Diphosphate + S-Adenosyl-L-methionine <=> ATP + L-Methionine + H2O (R00177, EC 2.5.1.6). Catalysed by S-adenosylmethionine synthetase: Geoth_0812.
Step 2: S-Adenosyl-L-methionine <=> S-Adenosyl-L-homocysteine (R10404, EC 2.1.1.-). Catalysed by putative AdoMet-dependent methyltransferase: Geoth_1094.
Step 3: S-Adenosyl-L-homocysteine => S-Ribosyl-L-homocysteine. S-Adenosyl-L-homocysteine + H2O <=> S-Ribosyl-L-homocysteine + Adenine (R00194, EC 3.2.2.9). Catalysed by adenosylhomocysteine nucleosidase: Geoth_1095.
Step 4: S-Ribosyl-L-homocysteine => L-Homocysteine. S-Ribosyl-L-homocysteine <=> (S)-4,5-Dihydroxypentane-2,3-dione + L-Homocysteine (R01291, EC 4.4.1.21). Catalysed by S-ribosylhomocysteine lyase: Geoth_0734.
Step 5: L-Homocysteine => L-Cystathionine. O-Acetyl-L-serine + L-Homocysteine <=> L-Cystathionine + Acetate (R10305, EC 2.5.1.134). Catalysed by cystathionine beta-synthase (O-acetyl-L-serine): Geoth_1096.
Step 6: L-Cystathionine => L-Cysteine. L-Cystathionine + H2O <=> L-Cysteine + Ammonia + 2-Oxobutanoate (R01001, EC 4.4.1.1). Catalysed by cystathionine gamma-lyase / homocysteine desulfhydrase: Geoth_1097.

Ornithine biosynthesis, glutamate => ornithine (module M00028, complete in this genome)
Step 1: L-Glutamate => N-Acetyl-L-glutamate. Acetyl-CoA + L-Glutamate <=> CoA + N-Acetyl-L-glutamate (R00259, EC 2.3.1.1). Catalysed by glutamate N-acetyltransferase / amino-acid N-acetyltransferase: Geoth_3072.
Step 2: N-Acetyl-L-glutamate => N-Acetyl-L-glutamate 5-phosphate. ATP + N-Acetyl-L-glutamate <=> ADP + N-Acetyl-L-glutamate 5-phosphate (R02649, EC 2.7.2.8). Catalysed by acetylglutamate kinase: Geoth_3071.
Step 3: N-Acetyl-L-glutamate 5-phosphate => N-Acetyl-L-glutamate 5-semialdehyde. N-Acetyl-L-glutamate 5-semialdehyde + Orthophosphate + NADP+ <=> N-Acetyl-L-glutamate 5-phosphate + NADPH + H+ (R03443, EC 1.2.1.38). Catalysed by N-acetyl-gamma-glutamyl-phosphate reductase: Geoth_3073.
Step 4: N-Acetyl-L-glutamate 5-semialdehyde => N-Acetylornithine. N-Acetylornithine + 2-Oxoglutarate <=> N-Acetyl-L-glutamate 5-semialdehyde + L-Glutamate (R02283, EC 2.6.1.11). Catalysed by acetylornithine/N-succinyldiaminopimelate aminotransferase: Geoth_3070.
Step 5: N-Acetylornithine => L-Ornithine. N-Acetylornithine + L-Glutamate <=> L-Ornithine + N-Acetyl-L-glutamate (R02282, EC 2.3.1.35). Catalysed by glutamate N-acetyltransferase / amino-acid N-acetyltransferase: Geoth_3072.

Pentose phosphate pathway, non-oxidative phase, fructose-6P => ribose-5P (module M00007, complete in this genome)
Step 1: D-Fructose 6-phosphate + D-Glyceraldehyde 3-phosphate <=> D-Erythrose 4-phosphate + D-Xylulose 5-phosphate (R01067, EC 2.2.1.1). Catalysed by transketolase: Geoth_2567.
Step 2: D-Erythrose 4-phosphate + D-Fructose 6-phosphate <=> Sedoheptulose 7-phosphate + D-Glyceraldehyde 3-phosphate. Sedoheptulose 7-phosphate + D-Glyceraldehyde 3-phosphate <=> D-Erythrose 4-phosphate + D-Fructose 6-phosphate (R08575, EC 2.2.1.2). Catalysed by transaldolase: Geoth_3833.
Step 3: Sedoheptulose 7-phosphate + D-Glyceraldehyde 3-phosphate <=> D-Ribose 5-phosphate + D-Xylulose 5-phosphate (R01641, EC 2.2.1.1). Catalysed by transketolase: Geoth_2567.
Step 4: D-Xylulose 5-phosphate <=> D-Ribulose 5-phosphate. D-Ribulose 5-phosphate <=> D-Xylulose 5-phosphate (R01529, EC 5.1.3.1). Catalysed by ribulose-phosphate 3-epimerase: Geoth_2742.
Step 5: D-Ribulose 5-phosphate <=> D-Ribose 5-phosphate. D-Ribose 5-phosphate <=> D-Ribulose 5-phosphate (R01056, EC 5.3.1.6). Catalysed by ribose 5-phosphate isomerase B: Geoth_3815.

Formaldehyde assimilation, ribulose monophosphate pathway (module M00345, complete in this genome)
Step 1: D-Ribulose 5-phosphate + Formaldehyde <=> D-arabino-Hex-3-ulose 6-phosphate (R05338, EC 4.1.2.43). Catalysed by 3-hexulose-6-phosphate synthase: Geoth_3109.
Step 2: D-arabino-Hex-3-ulose 6-phosphate <=> D-Fructose 6-phosphate (R05339, EC 5.3.1.27). Catalysed by 6-phospho-3-hexuloisomerase: Geoth_3110.
Step 3: D-Fructose 6-phosphate <=> D-Fructose 1,6-bisphosphate. ATP + D-Fructose 6-phosphate <=> ADP + D-Fructose 1,6-bisphosphate (R00756, EC 2.7.1.11). Catalysed by 6-phosphofructokinase 1: Geoth_0897.
Step 4: D-Fructose 1,6-bisphosphate <=> D-Glyceraldehyde 3-phosphate. D-Fructose 1,6-bisphosphate <=> Glycerone phosphate + D-Glyceraldehyde 3-phosphate (R01068, EC 4.1.2.13). Catalysed by fructose-bisphosphate aldolase, class II: Geoth_3834.

Citrate cycle, first carbon oxidation, oxaloacetate => 2-oxoglutarate (module M00010, complete in this genome)
Step 1: Oxaloacetate + Acetyl-CoA => Citrate. Citrate + CoA <=> Acetyl-CoA + H2O + Oxaloacetate (R00351, EC 2.3.3.5). Catalysed by 2-methylcitrate synthase: Geoth_0902.
Step 2: Citrate => Isocitrate. Citrate <=> cis-Aconitate + H2O (R01325, EC 4.2.1.3). Catalysed by aconitate hydratase A / 2-methylisocitrate dehydratase: Geoth_2552. Then: Isocitrate <=> cis-Aconitate + H2O (R01900, EC 4.2.1.3). Catalysed by aconitate hydratase A / 2-methylisocitrate dehydratase: Geoth_2552. Alternatively: Citrate <=> Isocitrate (R01324, EC 4.2.1.3). Catalysed by aconitate hydratase A / 2-methylisocitrate dehydratase: Geoth_2552.
Step 3: Isocitrate => 2-Oxoglutarate. Isocitrate + NADP+ <=> Oxalosuccinate + NADPH + H+ (R01899, EC 1.1.1.42). Catalysed by isocitrate dehydrogenase: Geoth_0903. Then: Oxalosuccinate <=> 2-Oxoglutarate + CO2 (R00268, EC 1.1.1.42). Catalysed by isocitrate dehydrogenase: Geoth_0903. Alternatively: Isocitrate + NADP+ <=> 2-Oxoglutarate + CO2 + NADPH + H+ (R00267, EC 1.1.1.42). Catalysed by isocitrate dehydrogenase: Geoth_0903.

Proline biosynthesis, glutamate => proline (module M00015, complete in this genome)
Step 1: L-Glutamate => L-Glutamyl 5-phosphate. ATP + L-Glutamate <=> ADP + L-Glutamyl 5-phosphate (R00239, EC 2.7.2.11). Catalysed by glutamate 5-kinase: Geoth_1554.
Step 2: L-Glutamyl 5-phosphate => L-Glutamate 5-semialdehyde. L-Glutamate 5-semialdehyde + Orthophosphate + NADP+ <=> L-Glutamyl 5-phosphate + NADPH + H+ (R03313, EC 1.2.1.41). Catalysed by glutamate-5-semialdehyde dehydrogenase: Geoth_1553.
Step 3: L-Glutamate 5-semialdehyde => (S)-1-Pyrroline-5-carboxylate. L-Glutamate 5-semialdehyde <=> (S)-1-Pyrroline-5-carboxylate + H2O (R03314). Non-enzymatic.
Step 4: (S)-1-Pyrroline-5-carboxylate => L-Proline. L-Proline + NADP+ <=> (S)-1-Pyrroline-5-carboxylate + NADPH + H+ (R01251, EC 1.5.1.2). Catalysed by pyrroline-5-carboxylate reductase: Geoth_1338.

Arginine biosynthesis, ornithine => arginine (module M00844, complete in this genome)
Step 1: Carbamoyl phosphate + L-Ornithine => L-Citrulline. Carbamoyl phosphate + L-Ornithine <=> Orthophosphate + L-Citrulline (R01398, EC 2.1.3.3). Catalysed by ornithine carbamoyltransferase: Geoth_3067.
Step 2: L-Citrulline + L-Aspartate => N-(L-Arginino)succinate. ATP + L-Citrulline + L-Aspartate <=> AMP + Diphosphate + N-(L-Arginino)succinate (R01954, EC 6.3.4.5). Catalysed by argininosuccinate synthase: Geoth_0881.
Step 3: N-(L-Arginino)succinate => L-Arginine + Fumarate. N-(L-Arginino)succinate <=> Fumarate + L-Arginine (R01086, EC 4.3.2.1). Catalysed by argininosuccinate lyase: Geoth_0882.

Cysteine biosynthesis, serine => cysteine (module M00021, complete in this genome)
Step 1: L-Serine => O-Acetyl-L-serine. L-Serine + Acetyl-CoA <=> O-Acetyl-L-serine + CoA (R00586, EC 2.3.1.30). Catalysed by serine O-acetyltransferase: Geoth_0108.
Step 2: O-Acetyl-L-serine + Hydrogen sulfide => L-Cysteine. O-Acetyl-L-serine + Hydrogen sulfide <=> L-Cysteine + Acetate (R00897, EC 2.5.1.47). Catalysed by cysteine synthase: Geoth_0088, Geoth_1705.

Lysine biosynthesis, succinyl-DAP pathway, aspartate => lysine (module M00016, partly present)
Step 1: L-Aspartate => 4-Phospho-L-aspartate. Reaction R00480 (Geoth_0272, Geoth_0966, Geoth_2643), as in step 1 of module M00525.
Step 2: 4-Phospho-L-aspartate => L-Aspartate 4-semialdehyde. Reaction R02291 (Geoth_2644), as in step 2 of module M00525.
Step 3: L-Aspartate 4-semialdehyde => (2S,4S)-4-Hydroxy-2,3,4,5-tetrahydrodipicolinate. Reaction R10147 (Geoth_0534, Geoth_2642), as in step 3 of module M00525.
Step 4: (2S,4S)-4-Hydroxy-2,3,4,5-tetrahydrodipicolinate => 2,3,4,5-Tetrahydrodipicolinate. Reaction R04198 (Geoth_1486), as in step 4 of module M00525. Alternatively: Reaction R04199 (Geoth_1486), as in step 4 of module M00525.
Step 5: 2,3,4,5-Tetrahydrodipicolinate => N-Succinyl-2-L-amino-6-oxoheptanedioate. Reaction R04365. No gene is listed for this step.
Step 6: N-Succinyl-2-L-amino-6-oxoheptanedioate => N-Succinyl-LL-2,6-diaminoheptanedioate. N-Succinyl-LL-2,6-diaminoheptanedioate + 2-Oxoglutarate <=> N-Succinyl-2-L-amino-6-oxoheptanedioate + L-Glutamate (R04475, EC 2.6.1.17). Catalysed by acetylornithine/N-succinyldiaminopimelate aminotransferase: Geoth_3070.
Step 7: N-Succinyl-LL-2,6-diaminoheptanedioate => LL-2,6-Diaminoheptanedioate. N-Succinyl-LL-2,6-diaminoheptanedioate + H2O <=> Succinate + LL-2,6-Diaminoheptanedioate (R02734, EC 3.5.1.18). Catalysed by succinyl-diaminopimelate desuccinylase: Geoth_0830.
Step 8: LL-2,6-Diaminoheptanedioate => meso-2,6-Diaminoheptanedioate. Reaction R02735 (Geoth_0608), as in step 8 of module M00525.
Step 9: meso-2,6-Diaminoheptanedioate => L-Lysine. Reaction R00451 (Geoth_1367), as in step 9 of module M00525.

Tryptophan biosynthesis, chorismate => tryptophan (module M00023, partly present)
Step 1: Chorismate => Anthranilate. Chorismate + Ammonia <=> Anthranilate + Pyruvate + H2O (R00985, EC 4.1.3.27). Catalysed by anthranilate synthase component I: Geoth_1466. Alternatively: Chorismate + L-Glutamine <=> Anthranilate + Pyruvate + L-Glutamate (R00986, EC 4.1.3.27). Catalysed by anthranilate synthase component I: Geoth_1466.
Step 2: Anthranilate => N-(5-Phospho-D-ribosyl)anthranilate. N-(5-Phospho-D-ribosyl)anthranilate + Diphosphate <=> Anthranilate + 5-Phospho-alpha-D-ribose 1-diphosphate (R01073, EC 2.4.2.18). Catalysed by anthranilate phosphoribosyltransferase: Geoth_1467.
Step 3: N-(5-Phospho-D-ribosyl)anthranilate <=> 1-(2-Carboxyphenylamino)-1-deoxy-D-ribulose 5-phosphate (R03509, EC 5.3.1.24). Catalysed by phosphoribosylanthranilate isomerase: Geoth_1469.
Step 4: 1-(2-Carboxyphenylamino)-1-deoxy-D-ribulose 5-phosphate => Indoleglycerol phosphate. 1-(2-Carboxyphenylamino)-1-deoxy-D-ribulose 5-phosphate <=> Indoleglycerol phosphate + CO2 + H2O (R03508, EC 4.1.1.48). Catalysed by indole-3-glycerol phosphate synthase: Geoth_1468.
Step 5: Indoleglycerol phosphate => L-Tryptophan. L-Serine + Indoleglycerol phosphate <=> L-Tryptophan + D-Glyceraldehyde 3-phosphate + H2O (R02722, EC 4.2.1.20). Catalysed by tryptophan synthase alpha chain: Geoth_1471; tryptophan synthase beta chain: Geoth_1470.

Phenylalanine biosynthesis, chorismate => phenylpyruvate => phenylalanine (module M00024, partly present)
Step 1: Chorismate <=> Prephenate (R01715, EC 5.4.99.5). Catalysed by chorismate mutase: Geoth_1465; chorismate mutase: Geoth_1035; 3-deoxy-7-phosphoheptulonate synthase / chorismate mutase: Geoth_0850.
Step 2: Prephenate => Phenylpyruvate. Prephenate <=> Phenylpyruvate + H2O + CO2 (R01373, EC 4.2.1.51). Catalysed by prephenate dehydratase: Geoth_1036.
Step 3: Phenylpyruvate => L-Phenylalanine. L-Phenylalanine + 2-Oxoglutarate <=> Phenylpyruvate + L-Glutamate (R00694, EC 2.6.1.1, 2.6.1.9). Catalysed by aspartate aminotransferase: Geoth_1498; histidinol-phosphate aminotransferase: Geoth_1472.

Tyrosine biosynthesis, chorismate => HPP => tyrosine (module M00025, partly present)
Step 1: Chorismate => Prephenate. Reaction R01715 (Geoth_1465, Geoth_1035, Geoth_0850), as in step 1 of module M00024.
Step 2: Prephenate => 3-(4-Hydroxyphenyl)pyruvate. Prephenate + NAD+ <=> 3-(4-Hydroxyphenyl)pyruvate + CO2 + NADH + H+ (R01728, EC 1.3.1.12). Catalysed by prephenate dehydrogenase: Geoth_1473.
Step 3: 3-(4-Hydroxyphenyl)pyruvate => L-Tyrosine. L-Tyrosine + 2-Oxoglutarate <=> 3-(4-Hydroxyphenyl)pyruvate + L-Glutamate (R00734, EC 2.6.1.1, 2.6.1.9). Catalysed by aspartate aminotransferase: Geoth_1498; histidinol-phosphate aminotransferase: Geoth_1472.

Isoleucine biosynthesis, pyruvate => 2-oxobutanoate (module M00535, partly present)
Step 1: Pyruvate => (R)-2-Methylmalate. Reaction R07399. No gene is listed for this step.
Step 2: (R)-2-Methylmalate => 2-Methylmaleate. (R)-2-Methylmalate <=> 2-Methylmaleate + H2O (R03896, EC 4.2.1.35). Catalysed by 3-isopropylmalate/(R)-2-methylmalate dehydratase large subunit: Geoth_0984; 3-isopropylmalate/(R)-2-methylmalate dehydratase small subunit: Geoth_0985.
Step 3: 2-Methylmaleate => D-erythro-3-Methylmalate. 2-Methylmaleate + H2O <=> D-erythro-3-Methylmalate (R03898, EC 4.2.1.35). Catalysed by 3-isopropylmalate/(R)-2-methylmalate dehydratase large subunit: Geoth_0984; 3-isopropylmalate/(R)-2-methylmalate dehydratase small subunit: Geoth_0985.
Step 4: D-erythro-3-Methylmalate => 2-Oxobutanoate. 2-Oxobutanoate + CO2 + NADH + H+ <=> D-erythro-3-Methylmalate + NAD+ (R00994, EC 1.1.1.85). Catalysed by 3-isopropylmalate dehydrogenase: Geoth_0983.

Serine biosynthesis, glycerate-3P => serine (module M00020, partly present)
Step 1: 3-Phospho-D-glycerate <=> 3-Phosphonooxypyruvate. 3-Phospho-D-glycerate + NAD+ <=> 3-Phosphonooxypyruvate + NADH + H+ (R01513, EC 1.1.1.95). Catalysed by D-3-phosphoglycerate dehydrogenase / 2-oxoglutarate reductase: Geoth_1415, Geoth_4011.
Step 2: 3-Phosphonooxypyruvate <=> O-Phospho-L-serine. O-Phospho-L-serine + 2-Oxoglutarate <=> 3-Phosphonooxypyruvate + L-Glutamate (R04173, EC 2.6.1.52). Catalysed by phosphoserine aminotransferase: Geoth_3179.
Step 3: O-Phospho-L-serine => L-Serine. Reaction R00582. No gene is listed for this step.

Further reactions
* L-Threonine => 2-Oxobutanoate. L-Threonine <=> 2-Oxobutanoate + Ammonia (R00996, EC 4.3.1.19). Catalysed by threonine dehydratase: Geoth_0697, Geoth_1772, Geoth_2127.
* L-Arginine => L-Ornithine + Urea. L-Arginine + H2O <=> L-Ornithine + Urea (R00551, EC 3.5.3.1). Catalysed by arginase: Geoth_0172.
* O-Phospho-L-homoserine => L-Threonine. O-Phospho-L-homoserine + H2O <=> L-Threonine + Orthophosphate (R01466, EC 4.2.3.1). Catalysed by threonine synthase: Geoth_0216, Geoth_0600.
* L-Arogenate => L-Phenylalanine. L-Arogenate <=> L-Phenylalanine + H2O + CO2 (R00691, EC 4.2.1.51). Catalysed by prephenate dehydratase: Geoth_1036.
* D-Ribose 5-phosphate => 5-Phospho-alpha-D-ribose 1-diphosphate. ATP + D-Ribose 5-phosphate <=> AMP + 5-Phospho-alpha-D-ribose 1-diphosphate (R01049, EC 2.7.6.1). Catalysed by ribose-phosphate pyrophosphokinase: Geoth_0067.
* Pyruvate => Oxaloacetate. ATP + Pyruvate + HCO3- <=> ADP + Orthophosphate + Oxaloacetate (R00344, EC 6.4.1.1). Catalysed by pyruvate carboxylase: Geoth_2837.
* 3-Methyl-2-oxobutanoic acid => alpha-Isopropylmalate. alpha-Isopropylmalate + CoA <=> Acetyl-CoA + 3-Methyl-2-oxobutanoic acid + H2O (R01213, EC 2.3.3.13). Catalysed by 2-isopropylmalate synthase: Geoth_0982.
* alpha-Isopropylmalate => (2R,3S)-3-Isopropylmalate. (2R,3S)-3-Isopropylmalate <=> alpha-Isopropylmalate (R10170, EC 4.2.1.33). Catalysed by 3-isopropylmalate/(R)-2-methylmalate dehydratase large subunit: Geoth_0984; 3-isopropylmalate/(R)-2-methylmalate dehydratase small subunit: Geoth_0985.
* (2R,3S)-3-Isopropylmalate => 4-Methyl-2-oxopentanoate. (2R,3S)-3-Isopropylmalate + NAD+ <=> 4-Methyl-2-oxopentanoate + CO2 + NADH + H+ (R10052, EC 1.1.1.85). Catalysed by 3-isopropylmalate dehydrogenase: Geoth_0983.
* L-Aspartate <=> Oxaloacetate. L-Aspartate + 2-Oxoglutarate <=> Oxaloacetate + L-Glutamate (R00355, EC 2.6.1.1). Catalysed by aspartate aminotransferase: Geoth_1498.
* L-Aspartate => L-Asparagine. ATP + L-Aspartate + L-Glutamine + H2O <=> AMP + Diphosphate + L-Asparagine + L-Glutamate (R00578, EC 6.3.5.4). Catalysed by asparagine synthase (glutamine-hydrolysing): Geoth_0813, Geoth_3126.
* L-Glutamate => L-Glutamine. ATP + L-Glutamate + Ammonia <=> ADP + Orthophosphate + L-Glutamine (R00253, EC 6.3.1.2). Catalysed by glutamine synthetase: Geoth_2572.
* L-Glutamine => L-Glutamate. 2 L-Glutamate + NADP+ <=> L-Glutamine + 2-Oxoglutarate + NADPH + H+ (R00114, EC 1.4.1.13). Catalysed by glutamate synthase (NADPH) large chain: Geoth_2483, Geoth_3356; glutamate synthase (NADPH) small chain: Geoth_2482.
* Glycine <=> L-Serine. 5,10-Methylenetetrahydrofolate + Glycine + H2O <=> Tetrahydrofolate + L-Serine (R00945, EC 2.1.2.1). Catalysed by glycine hydroxymethyltransferase: Geoth_3813.
* L-Serine => Pyruvate. L-Serine <=> Pyruvate + Ammonia (R00220, EC 4.3.1.17, 4.3.1.19). Catalysed by L-serine dehydratase: Geoth_0692, Geoth_0693; threonine dehydratase: Geoth_0697, Geoth_1772, Geoth_2127.
* (S)-1-Pyrroline-5-carboxylate => L-Proline. L-Proline + NAD+ <=> (S)-1-Pyrroline-5-carboxylate + NADH + H+ (R01248, EC 1.5.1.2). Catalysed by pyrroline-5-carboxylate reductase: Geoth_1338.
* O-Phospho-L-serine => L-Cysteine. O-Phospho-L-serine + Hydrogen sulfide <=> L-Cysteine + Orthophosphate (R07274, EC 2.5.1.47). Catalysed by cysteine synthase: Geoth_0088, Geoth_1705.
* L-Histidinol => L-Histidine. L-Histidinol + 2 NAD+ + H2O <=> L-Histidine + 2 NADH + 2 H+ (R01158, EC 1.1.1.23). Catalysed by histidinol dehydrogenase: Geoth_0425.
* L-Leucine <=> 4-Methyl-2-oxopentanoate. L-Leucine + 2-Oxoglutarate <=> 4-Methyl-2-oxopentanoate + L-Glutamate (R01090, EC 2.6.1.42). Catalysed by branched-chain amino acid aminotransferase: Geoth_0978.

Modules complete in this genome
* Valine/isoleucine biosynthesis, pyruvate => valine / 2-oxobutanoate => isoleucine (M00019)
* Cysteine biosynthesis, serine => cysteine (M00021)
* Shikimate pathway, phosphoenolpyruvate + erythrose-4P => chorismate (M00022)
* Histidine biosynthesis, PRPP => histidine (M00026)
* Ornithine biosynthesis, glutamate => ornithine (M00028)
* Formaldehyde assimilation, ribulose monophosphate pathway (M00345)
* Citrate cycle, first carbon oxidation, oxaloacetate => 2-oxoglutarate (M00010)
* Glycolysis, core module involving three-carbon compounds (M00002)
* PRPP biosynthesis, ribose-5P => PRPP (M00005)
* Lysine biosynthesis, acetyl-DAP pathway, aspartate => lysine (M00525)
* Pentose phosphate pathway, non-oxidative phase, fructose-6P => ribose-5P (M00007)
* Proline biosynthesis, glutamate => proline (M00015)
* Methionine biosynthesis, aspartate => homoserine => methionine (M00017)
* Threonine biosynthesis, aspartate => homoserine => threonine (M00018)
* Isoleucine biosynthesis, threonine => 2-oxobutanoate => isoleucine (M00570)
* Leucine biosynthesis, 2-oxoisovalerate => 2-oxoisocaproate (M00432)
* Cysteine biosynthesis, methionine => cysteine (M00609)
* Arginine biosynthesis, ornithine => arginine (M00844)
